Glycine and Serine Metabolism in Prevotella veroralis DSM 19559 JCM 6290
Subsystem of EMBL GEMs Prevotella veroralis DSM 19559 JCM 6290, a genome-scale metabolic model of Prevotella veroralis DSM 19559 JCM 6290. It holds 8 reactions and 9 genes.
The model file names no subsystems; reactions are grouped by the subsystem or pathway that their identifiers have in BiGG, VMH, KEGG or MetaCyc, so a group may be only a fragment of its pathway.

1. D-serine dehydrogenase
   Nicotinamide adenine dinucleotide phosphate + D-Serine ⇌ 2-Aminomalonate semialdehyde + H+ + Nicotinamide adenine dinucleotide phosphate - reduced  (cytosol)
   Genes: WP_018910126.1

2. L-serine dehydrogenase, EC 1.1.1.276
   Nicotinamide adenine dinucleotide phosphate + L-Serine ⇌ 2-Aminomalonate semialdehyde + H+ + Nicotinamide adenine dinucleotide phosphate - reduced  (cytosol)
   Genes: WP_018910126.1 or WP_018910838.1

3. Phosphoglycerate dehydrogenase, EC 1.1.1.95
   3-Phospho-D-glycerate + Nicotinamide adenine dinucleotide → 3-Phosphohydroxypyruvate + H+ + Nicotinamide adenine dinucleotide - reduced  (cytosol)
   Genes: WP_004383499.1

4. Phosphoserine transaminase, EC 2.6.1.52
   3-Phosphohydroxypyruvate + L-Glutamate → 2-Oxoglutarate + O-Phospho-L-serine  (cytosol)
   Genes: WP_018909724.1

5. Phosphoserine phosphatase (L-serine), EC 3.1.3.3
   H2O + O-Phospho-L-serine → Phosphate + L-Serine  (cytosol)
   Genes: WP_018909899.1

6. Glycine hydroxymethyltransferase, reversible, EC 2.1.2.1
   L-Serine + 5,6,7,8-Tetrahydrofolate ⇌ Glycine + H2O + 5,10-Methylenetetrahydrofolate  (cytosol)
   Genes: WP_018910077.1

7. Glycine C-acetyltransferase, EC 2.3.1.37
   Acetyl-CoA + Glycine ⇌ L-2-Amino-3-oxobutanoate + Coenzyme A  (cytosol)
   Genes: WP_004384645.1 or WP_018909905.1

8. L-serine deaminase, EC 4.3.1.19
   L-Serine → Ammonium + Pyruvate  (cytosol)
   Genes: WP_018911544.1

Genes: WP_018910126.1, WP_018910077.1, WP_004384645.1, WP_018909905.1, WP_018910838.1, WP_004383499.1, WP_018909724.1, WP_018909899.1, WP_018911544.1